iIS312_Epimastigote_20260219_7166 (ranaabarghout/kinGEMs): Alternate Carbon Metabolism
Organism: an organism or community that the file does not name
6 reactions and 7 genes.
The model file names no subsystems; reactions are grouped by the subsystem or pathway that their identifiers have in BiGG, VMH, KEGG or MetaCyc, so a group may be only a fragment of its pathway.

1. Phosphopentomutase, EC 5.4.2.7, 5.4.2.2
   Alpha-D-Ribose 1-phosphate -> Alpha-D-Ribose 5-phosphate  (cytosol)
   Genes: TCDM_02490 or TCDM_14025

2. Phosphomannomutase, EC 5.4.2.8
   D-Mannose 1-phosphate -> D-Mannose 6-phosphate  (cytosol)
   Genes: TCDM_06540

3. Mannose-6-phosphate isomerase, EC 5.3.1.8
   D-Mannose 6-phosphate -> D-Fructose 6-phosphate  (cytosol)
   Genes: TCDM_05062

4. Alcohol dehydrogenase (glycerol), EC 1.1.1.72, 1.1.1.21
   D-Glyceraldehyde + H+ + NADH -> Glycerol + NAD+  (cytosol)
   Genes: TCDM_02375

5. Adenosine hydrolase, EC 3.2.2.8, 3.2.2.7, 3.2.2.1
   Adenosine + H2O -> Adenine + D-Ribose  (cytosol)
   Genes: TCDM_00313

6. Deoxyribokinase, EC 2.7.1.15
   ATP C10H12N5O13P3 + Deoxyribose -> 2-Deoxy-D-ribose 5-phosphate + ADP C10H12N5O10P2 + H+  (cytosol)
   Genes: TCDM_01953

Genes: TCDM_02490, TCDM_14025, TCDM_05062, TCDM_06540, TCDM_02375, TCDM_00313, TCDM_01953